Glyoxylate Metabolism in an organism or community that the file does not name
Subsystem of SRR9220304.asm1 (Gibbons-Lab/2021_microbiome_course_data), a genome-scale metabolic model of an organism or community that the file does not name. It holds 4 reactions and 3 genes.
The model file names no subsystems; reactions are grouped by the subsystem or pathway that their identifiers have in BiGG, VMH, KEGG or MetaCyc, so a group may be only a fragment of its pathway.

- Dehydroglycine + H2O + H+ -> Glyoxylate + Ammonium in the cytosol. Dehydroglycine Hydratase, spontaneous (no gene).
- Glyoxylate + H+ + NADH -> Glycolate + NAD+ in the cytosol. Glycolate dehydrogenase (NAD) (EC 1.1.1.26, 1.1.1.29, 1.1.1.79), encoded by k141_18_29 or k141_37_94.
- Glyoxylate + H+ + NADPH -> Glycolate + NADP+ in the cytosol. Glycolate dehydrogenase (NADP) (EC 1.1.1.79), encoded by k141_37_94.
- ATP + (R)-Glycerate -> 3-Phospho-D-glycerate + ADP + H+ in the cytosol. Glycerate kinase (EC 2.7.1.31), encoded by k141_36_126.

Genes: k141_36_126, k141_18_29, k141_37_94